P3_C1 (Mvgnu/glyclact): Cell Envelope Biosynthesis
Organism: an organism or community that the file does not name
31 reactions and 15 genes.
The model file names no subsystems; reactions are grouped by the subsystem or pathway that their identifiers have in BiGG, VMH, KEGG or MetaCyc, so a group may be only a fragment of its pathway.

1. 3-hydroxyacyl-[acyl-carrier-protein] dehydratase (n-C8:0) (3HAD80), EC 2.3.1.-, 2.3.1.85, 2.3.1.86, 4.2.1.58, 4.2.1.59, 4.2.1.61
   (R)-3-Hydroxyoctanoyl-[acyl-carrier protein] → H2O + Trans-Oct-2-enoyl-[acyl-carrier protein]  (cytosol)

2. Enoyl-[acyl-carrier-protein] reductase (NADH) (n-C8:0) (EAR80x), EC 2.3.1.-
   H+ + Nicotinamide adenine dinucleotide - reduced + Trans-Oct-2-enoyl-[acyl-carrier protein] → Nicotinamide adenine dinucleotide + Octanoyl-ACP (n-C8:0ACP)  (cytosol)
   Genes: JPAIHIEJ_00962

3. Fatty-acyl-ACP hydrolase (FA80ACPHi), EC 3.1.2.21
   H2O + Octanoyl-ACP (n-C8:0ACP) → Acyl carrier protein + H+ + Octanoate (n-C8:0)  (cytosol)

4. Acyl-[acyl-carrier-protein] synthetase  (n-C12:0) (AACPS7), EC 6.2.1.
   Acyl carrier protein + ATP + Dodecanoate (n-C12:0) → AMP + Dodecanoyl-ACP (n-C12:0ACP) + Diphosphate  (cytosol)

5. Fatty-acyl-ACP hydrolase (FA120ACPHi), EC 3.1.2.21
   Dodecanoyl-ACP (n-C12:0ACP) + H2O → Acyl carrier protein + Dodecanoate (n-C12:0) + H+  (cytosol)
   Genes: JPAIHIEJ_00618

6. D-alanine-D-alanine ligase (reversible) (ALAALAr), EC 6.3.2.4
   2 D-Alanine + ATP ⇌ ADP + D-Alanyl-D-alanine + H+ + Phosphate  (cytosol)
   Genes: JPAIHIEJ_00136

7. UDP-N-acetylmuramoyl-L-alanyl-D-glutamyl-meso-2,6-diaminopimeloyl-D-alanyl-D-alanine synthetase (UGMDDS), EC 6.3.2.10
   D-Alanyl-D-alanine + ATP + UDP-N-acetylmuramoyl-L-alanyl-D-gamma-glutamyl-meso-2,6-diaminopimelate → ADP + H+ + Phosphate + UDP-N-acetylmuramoyl-L-alanyl-D-glutamyl-meso-2,6-diaminopimeloyl-D-alanyl-D-alanine  (cytosol)

8. Phospho-N-acetylmuramoyl-pentapeptide-transferase (meso-2,6-diaminopimelate) (PAPPT3), EC 2.7.8.13
   Undecaprenyl phosphate + UDP-N-acetylmuramoyl-L-alanyl-D-glutamyl-meso-2,6-diaminopimeloyl-D-alanyl-D-alanine → Undecaprenyl-diphospho-N-acetylmuramoyl-L-alanyl-D-glutamyl-meso-2,6-diaminopimeloyl-D-alanyl-D-alanine + UMP  (cytosol)

9. UDP-N-acetylglucosamine-N-acetylmuramyl-(pentapeptide)pyrophosphoryl-undecaprenol N-acetylglucosamine transferase (UAGPT3), EC 2.4.1.227
   UDP-N-acetyl-D-glucosamine + Undecaprenyl-diphospho-N-acetylmuramoyl-L-alanyl-D-glutamyl-meso-2,6-diaminopimeloyl-D-alanyl-D-alanine → H+ + Undecaprenyl-diphospho-N-acetylmuramoyl-(N-acetylglucosamine)-L-ala-D-glu-meso-2,6-diaminopimeloyl-D-ala-D-ala + UDP  (cytosol)

10. Ethanolamine ammonia-lyase (ETHAAL), EC 4.3.1.7
   Ethanolamine → Acetaldehyde + Ammonium  (cytosol)

11. Fatty-acyl-ACP hydrolase (FA141ACPHi), EC 3.1.2.14
   H2O + Cis-tetradec-7-enoyl-[acyl-carrier protein] (n-C14:1) → Acyl carrier protein + H+ + Tetradecenoate (n-C14:1)  (cytosol)

12. Fatty-acid-CoA thioesterase (tetradecanoate) (FACOAE140), EC 3.1.2.2
   H2O + Tetradecanoyl-CoA (n-C14:0CoA) → Coenzyme A + H+ + Tetradecanoate (n-C14:0)  (cytosol)

13. Fatty-acid-CoA thioesterase (hexadecanoate) (FACOAE160), EC 3.1.2.2, 3.1.2.22
   H2O + Palmitoyl-CoA (n-C16:0CoA) → Coenzyme A + H+ + Hexadecanoate (n-C16:0)  (cytosol)

14. Fatty-acid-CoA ligase (tetradecenoate transport via vectoral Co-A coupling) (FACOAL141t2pp)
   ATP [cytosol] + Coenzyme A [cytosol] + H+ [periplasm] + Tetradecenoate (n-C14:1) [periplasm] → AMP [cytosol] + H+ [cytosol] + Diphosphate [cytosol] + Tetradecenoyl-CoA (n-C14:1CoA) [cytosol]

15. Fatty-acid-CoA thioesterase (tetradecenoate) (FACOAE141)
   H2O + Tetradecenoyl-CoA (n-C14:1CoA) → Coenzyme A + H+ + Tetradecenoate (n-C14:1)  (cytosol)

16. Fatty-acid-CoA ligase (hexadecenoate transport via vectoral Co-A coupling) (FACOAL161t2pp)
   ATP [cytosol] + Coenzyme A [cytosol] + H+ [periplasm] + Hexadecenoate (n-C16:1) [periplasm] → AMP [cytosol] + H+ [cytosol] + Hexadecenoyl-CoA (n-C16:1CoA) [cytosol] + Diphosphate [cytosol]

17. Fatty-acid-CoA thioesterase (hexadecenoate) (FACOAE161)
   H2O + Hexadecenoyl-CoA (n-C16:1CoA) → Coenzyme A + H+ + Hexadecenoate (n-C16:1)  (cytosol)

18. Glucosamine-1-phosphate N-acetyltransferase (G1PACT), EC 2.3.1.157, 2.3.1.4
   Acetyl-CoA + D-Glucosamine 1-phosphate → N-Acetyl-D-glucosamine 1-phosphate + Coenzyme A + H+  (cytosol)
   Genes: JPAIHIEJ_02253

19. UDP-N-acetylglucosamine diphosphorylase (UAGDP), EC 2.7.7.23
   N-Acetyl-D-glucosamine 1-phosphate + H+ + UTP → Diphosphate + UDP-N-acetyl-D-glucosamine  (cytosol)
   Genes: JPAIHIEJ_02253

20. UDP-N-acetylglucosamine 1-carboxyvinyltransferase (UAGCVT), EC 2.5.1.7
   Phosphoenolpyruvate + UDP-N-acetyl-D-glucosamine → Phosphate + UDP-N-acetyl-3-O-(1-carboxyvinyl)-D-glucosamine  (cytosol)
   Genes: JPAIHIEJ_00003 or JPAIHIEJ_00167

21. UDP-N-acetylenolpyruvoylglucosamine reductase (UAPGR), EC 1.3.1.98
   H+ + Nicotinamide adenine dinucleotide phosphate - reduced + UDP-N-acetyl-3-O-(1-carboxyvinyl)-D-glucosamine → Nicotinamide adenine dinucleotide phosphate + UDP-N-acetylmuramate  (cytosol)
   Genes: JPAIHIEJ_00653

22. UDP-N-acetylmuramoyl-L-alanine synthetase (UAMAS), EC 6.3.2.8
   L-Alanine + ATP + UDP-N-acetylmuramate → ADP + H+ + Phosphate + UDP-N-acetylmuramoyl-L-alanine  (cytosol)
   Genes: JPAIHIEJ_01136

23. UDP-N-acetylmuramoyl-L-alanyl-D-glutamate synthetase (UAMAGS), EC 6.3.2.9
   ATP + D-Glutamate + UDP-N-acetylmuramoyl-L-alanine → ADP + H+ + Phosphate + UDP-N-acetylmuramoyl-L-alanyl-D-glutamate  (cytosol)
   Genes: JPAIHIEJ_02502

24. UDP-N-acetylmuramoyl-L-alanyl-D-glutamyl-meso-2,6-diaminopimelate synthetase (UAAGDS), EC 6.3.2.13
   Meso-2,6-Diaminoheptanedioate + ATP + UDP-N-acetylmuramoyl-L-alanyl-D-glutamate → ADP + H+ + Phosphate + UDP-N-acetylmuramoyl-L-alanyl-D-gamma-glutamyl-meso-2,6-diaminopimelate  (cytosol)
   Genes: JPAIHIEJ_02361

25. UTP-glucose-1-phosphate uridylyltransferase (irreversible) (GALUi), EC 2.7.7.64, 2.7.7.9
   D-Glucose 1-phosphate + H+ + UTP → Diphosphate + UDPglucose  (cytosol)
   Genes: JPAIHIEJ_01301

26. Glutamine-fructose-6-phosphate transaminase (GF6PTA), EC 2.6.1.16
   D-Fructose 6-phosphate + L-Glutamine → D-Glucosamine 6-phosphate + L-Glutamate  (cytosol)
   Genes: JPAIHIEJ_01568

27. Phosphoglucosamine mutase (PGAMT), EC 5.4.2.10
   D-Glucosamine 1-phosphate ⇌ D-Glucosamine 6-phosphate  (cytosol)
   Genes: JPAIHIEJ_00054

28. Glutamate racemase (GLUR), EC 5.1.1.3
   D-Glutamate ⇌ L-Glutamate  (cytosol)
   Genes: JPAIHIEJ_01361

29. Myo-inositol 1-phosphatase (MI1PP), EC 3.1.3.25
   H2O + 1D-myo-Inositol 1-phosphate → Myo-Inositol + Phosphate  (cytosol)
   Genes: JPAIHIEJ_00004

30. Undecaprenyl-diphosphatase (UDCPDP)
   H2O + Undecaprenyl diphosphate → H+ + Phosphate + Undecaprenyl phosphate  (cytosol)

31. Undecaprenyl phosphate transport (external to cytoplasm) (UDCPPtexi)
   Undecaprenyl phosphate [extracellular space] → Undecaprenyl phosphate [cytosol]